Cardiolipin Biosynthesis CL(18:1(9Z)/20:4(5Z,8Z,11Z,14Z)/20:4(5Z,8Z,11Z,14Z)/18:0) (SMP0079338, PW080354)

Organism: Bos taurus
Category: Metabolic

Steps:
1. NADH + Dihydroxyacetone phosphate + Hydrogen Ion => NAD + Glycerol 3-phosphate; catalyst: Glycerol-3-phosphate dehydrogenase [NAD(+)], cytoplasmic (GPD1)
2. Oleoyl-CoA + Glycerol 3-phosphate => Coenzyme A + LPA(18:1(9Z)/0:0); catalyst: Dihydroxyacetone phosphate acyltransferase (GNPAT)
3. LPA(18:1(9Z)/0:0) + Arachidonyl-CoA => PA(18:1(9Z)/20:4(5Z,8Z,11Z,14Z)) + Coenzyme A; catalyst: 1-acyl-sn-glycerol-3-phosphate acyltransferase delta (AGPAT4)
4. Transport: PA(18:1(9Z)/20:4(5Z,8Z,11Z,14Z)) [Mitochondrial Outer Membrane] => PA(18:1(9Z)/20:4(5Z,8Z,11Z,14Z)) [Mitochondrial Inner Membrane]
5. PA(18:1(9Z)/20:4(5Z,8Z,11Z,14Z)) + Cytidine triphosphate => CDP-DG(18:1(9Z)/20:4(5Z,8Z,11Z,14Z)) + Pyrophosphate; catalyst: Phosphatidate cytidylyltransferase 2 (CDS2); EC 2.7.7.41
6. CDP-DG(18:1(9Z)/20:4(5Z,8Z,11Z,14Z)) + Glycerol 3-phosphate => Cytidine monophosphate + PGP(18:1(9Z)/20:4(5Z,8Z,11Z,14Z)); catalyst: CDP-diacylglycerol--glycerol-3-phosphate 3-phosphatidyltransferase, mitochondrial (PGS1); EC 2.7.8.5
7. Water + PGP(18:1(9Z)/20:4(5Z,8Z,11Z,14Z)) => Phosphate + PG(18:1(9Z)/20:4(5Z,8Z,11Z,14Z)); catalyst: Protein tyrosine phosphatase, mitochondrial 1 (PTPMT1)
8. CDP-DG(20:4(5Z,8Z,11Z,14Z)/18:0) + PG(18:1(9Z)/20:4(5Z,8Z,11Z,14Z)) => Cytidine monophosphate + CL(18:1(9Z)/20:4(5Z,8Z,11Z,14Z)/20:4(5Z,8Z,11Z,14Z)/18:0); catalyst: CRLS1 protein (CRLS1)

Linked pathways:
Glycolysis via Dihydroxyacetone phosphate

Proteins:
Glycerol-3-phosphate dehydrogenase [NAD(+)], cytoplasmic (GPD1, Q5EA88); Phosphatidate cytidylyltransferase 2 (CDS2, A0JNC1); Dihydroxyacetone phosphate acyltransferase (GNPAT, A4IF87); CDP-diacylglycerol--glycerol-3-phosphate 3-phosphatidyltransferase, mitochondrial (PGS1, Q2KJ28); CRLS1 protein (CRLS1, A5PJS7); Protein tyrosine phosphatase, mitochondrial 1 (PTPMT1, Q2NKZ7); 1-acyl-sn-glycerol-3-phosphate acyltransferase delta (AGPAT4, Q5E9R2)

Metabolites:
Arachidonyl-CoA; CDP-DG(18:1(9Z)/20:4(5Z,8Z,11Z,14Z)); CDP-DG(20:4(5Z,8Z,11Z,14Z)/18:0); CL(18:1(9Z)/20:4(5Z,8Z,11Z,14Z)/20:4(5Z,8Z,11Z,14Z)/18:0); Coenzyme A; Cytidine monophosphate; Cytidine triphosphate; Dihydroxyacetone phosphate; Glycerol 3-phosphate; Hydrogen Ion; LPA(18:1(9Z)/0:0); NAD; NADH; Oleoyl-CoA; PA(18:1(9Z)/20:4(5Z,8Z,11Z,14Z)); PG(18:1(9Z)/20:4(5Z,8Z,11Z,14Z)); PGP(18:1(9Z)/20:4(5Z,8Z,11Z,14Z)); Phosphate; Pyrophosphate; Water

Summary:
Cardiolipin (CL) is an important component of the inner mitochondrial membrane where it constitutes about 20% of the total lipid composition. It is essential for the optimal function of numerous enzymes that are involved in mitochondrial energy metabolism. (Wikipedia) Cardiolipin biosynthesis occurs mainly in the mitochondria, but there also exists an alternative synthesis route for CDP-diacylglycerol that takes place in the endoplasmic reticulum. This second route may supplement this pathway. All membrane-localized enzymes are coloured dark green in the image. First, dihydroxyacetone phosphate (or glycerone phosphate) from glycolysis is used by the cytosolic enzyme glycerol-3-phosphate dehydrogenase [NAD(+)] to synthesize sn-glycerol 3-phosphate. Second, the mitochondrial outer membrane enzyme glycerol-3-phosphate acyltransferase esterifies an acyl-group to the sn-1 position of sn-glycerol 3-phosphate to form 1-acyl-sn-glycerol 3-phosphate (lysophosphatidic acid or LPA). Third, the enzyme 1-acyl-sn-glycerol-3-phosphate acyltransferase converts LPA into phosphatidic acid (PA or 1,2-diacyl-sn-glycerol 3-phosphate) by esterifying an acyl-group to the sn-2 position of the glycerol backbone. PA is then transferred to the inner mitochondrial membrane to continue cardiolipin synthesis. Fourth, magnesium-dependent phosphatidate cytidylyltransferase catalyzes the conversion of PA into CDP-diacylglycerol. Fifth, CDP-diacylglycerol--glycerol-3-phosphate 3-phosphatidyltransferase synthesizes phosphatidylglycerophosphate (PGP). Sixth, phosphatidylglycerophosphatase and protein-tyrosine phosphatase dephosphorylates PGP to form phosphatidylglycerol (PG). Last, cardiolipin synthase catalyzes the synthesis of cardiolipin by transferring a phosphatidyl group from a second CDP-diacylglycerol to PG. It requires a divalent metal cation cofactor.